Glutamate metabolism in Escherichia coli FDA507
Subsystem of AGORA2 Escherichia coli FDA507, a genome-scale metabolic model of Escherichia coli FDA507, version 2.01. It holds 12 reactions and 20 genes.

- D-Glutamate <-> 5-Oxo-D-proline + H2O in the cytosol. D-Glutamate hydro-lyase (cyclizing), encoded by BD37_RS08965.
- D-Glutamate <-> L-glutamate in the cytosol. glutamate racemase (EC 5.1.1.3), encoded by 1005472.3.4995.peg.
- 4-Aminobutanoate + 2-Oxoglutarate <-> L-glutamate + Succinic semialdehyde in the cytosol. 4-aminobutyrate transaminase (EC 2.6.1.19), encoded by BD37_RS16000 or BD37_RS08770.
- 2-Oxoglutarate + L-alanine <-> L-glutamate + Pyruvate in the cytosol. L-Alanine Transaminase (EC 2.6.1.2), encoded by 1005472.3.3169.peg.
- ATP + L-glutamate + H+ <-> ADP + L-Glutamyl 1-phosphate in the cytosol. ATP:L-glutamate 1-phosphotransferase, encoded by BD37_RS07430 or WP_001301560.1.
- ATP + L-glutamate + Ammonium -> ADP + L-glutamine + H+ + phosphate in the cytosol. Glutamine Synthetase (EC 6.3.1.2), encoded by 1005472.3.4880_18.peg.
- L-glutamine + H2O -> L-glutamate + Ammonium in the cytosol. glutaminase (EC 1.4.1.13, 1.4.7.1, 3.5.1.2, 3.5.1.38, 4.3.3.6, 6.3.4.2, 6.3.5.2, 6.3.5.4, 6.3.5.5), encoded by 1005472.3.2170.peg or 1005472.3.622.peg.
- L-glutamate + H+ -> 4-Aminobutanoate + CO2 in the cytosol. Glutamate Decarboxylase (EC 4.1.1.15), encoded by (BD37_RS04530 or BD37_RS15215) or (WP_000978640.1 or WP_001295380.1).
- 2 L-glutamate + NADP+ <-> 2-Oxoglutarate + L-glutamine + H+ + NADPH in the cytosol. L-Glutamate:NADP+ oxidoreductase (transaminating) (EC 1.4.1.13), encoded by BD37_RS06025 and (BD37_RS06020 or BD37_RS08910).
- 2-Oxoglutarate + L-glutamine + H+ + NADH -> 2 L-glutamate + NAD+ in the cytosol. glutamate synthase (NADH2) (EC 1.4.1.13), encoded by 1005472.3.4135_1.peg or 1005472.3.4136_2.peg.
- 1-Pyrroline-5-carboxylate + 2 H2O + NAD+ -> L-glutamate + H+ + NADH in the cytosol. 1-pyrroline-5-carboxylate dehydrogenase (EC 1.5.1.12), encoded by BD37_RS19030.
- L-Glutamate 5-semialdehyde + H2O + NAD+ -> L-glutamate + 2 H+ + NADH in the cytosol. 1-pyrroline-5-carboxylate dehydrogenase (EC 1.5.1.12), encoded by BD37_RS19030.

Genes: BD37_RS16000, BD37_RS08770, 1005472.3.3169.peg, BD37_RS07430, WP_001301560.1, 1005472.3.4880_18.peg, BD37_RS04530, BD37_RS15215, WP_000978640.1, WP_001295380.1, BD37_RS08965, 1005472.3.2170.peg, 1005472.3.622.peg, BD37_RS06025, BD37_RS06020, BD37_RS08910, 1005472.3.4995.peg, 1005472.3.4135_1.peg, 1005472.3.4136_2.peg, BD37_RS19030